SRR9206496.asm1 (Gibbons-Lab/2021_microbiome_course_data): genome-scale metabolic model of an organism or community that the file does not name
File SRR9206496.asm1.xml.gz in the GitHub repository Gibbons-Lab/2021_microbiome_course_data.
Description: This model was built with CarveMe version 1.5.1

The model has 2638 reactions, 1614 metabolites and 753 genes. Metabolites by compartment: cytosol 1088, periplasm 279, extracellular space 247.
The model file names no subsystems; reactions are grouped by the subsystem or pathway that their identifiers have in BiGG, VMH, KEGG or MetaCyc, so a group may be only a fragment of its pathway.

Subsystems (reactions, genes):
- Exchange and demand reactions: 242, 0
- Transport, Inner Membrane: 223, 82
- Alternate Carbon Metabolism: 138, 116
- Transport: 138, 92
- Nucleotide Salvage Pathway: 125, 62
- Cofactor and Prosthetic Group Biosynthesis: 125, 108
- Glycerophospholipid metabolism: 110, 21
- PHAs Metabolism: 95, 3
- Transport, Outer Membrane Porin: 89, 5
- Fatty Acid Metabolism: 59, 12
- Inorganic Ion Transport and Metabolism: 54, 52
- Nucleotide Metabolism: 47, 19
- Reactions with no subsystem: 45, 34
- Cell Envelope Biosynthesis: 44, 32
- Transport, extracellular: 43, 30
- Transport, Outer Membrane: 40, 7
- Membrane Lipid Metabolism: 36, 15
- Murein Recycling: 34, 17
- Amino Acid Metabolism: 31, 21
- Arginine and proline metabolism: 30, 20
- Cholesterol degradation: 29, 2
- Glycolysis / Gluconeogenesis: 29, 47
- Purine and Pyrimidine Biosynthesis: 28, 30
- Methionine Metabolism: 27, 19
- Oxidative Phosphorylation: 26, 36
- Valine, leucine, and isoleucine metabolism: 21, 21
- Tyrosine, Tryptophan, and Phenylalanine Metabolism: 21, 28
- Pyruvate metabolism: 20, 25
- Cofactor and Prosthetic Group Metabolism: 20, 24
- Pyrimidine metabolism: 20, 7
- Histidine metabolism: 19, 16
- Amino acids and related molecules: 18, 12
- Folate Metabolism: 18, 19
- Cysteine Metabolism: 17, 24
- Butanoate metabolism: 17, 15
- Citric Acid Cycle: 16, 21
- Threonine and Lysine Metabolism: 15, 21
- Pentose phosphate pathway: 15, 18
- Nitrogen metabolism: 14, 11
- Transport, solvent extrusion: 14, 8
- Glycine and Serine Metabolism: 12, 16
- Starch and sucrose metabolism: 12, 9
- Lipid Metabolism: 11, 7
- Carbohydrates and related molecules: 11, 8
- Xenobiotic tolerance: 11, 4
- Murein Biosynthesis: 11, 8
- Purine metabolism: 10, 7
- ATP-driven transport: 10, 6
- Lysine metabolism: 9, 4
- Valine, leucine and isoleucine degradation: 9, 8
- Alanine and Aspartate Metabolism: 9, 15
- Fructose and mannose metabolism: 8, 12
- Carbohydrate Metabolism: 8, 5
- Energy Production and Conversion: 8, 7
- Iron uptake and metabolism: 8, 4
- Polyprenyl Metabolism: 8, 4
- Glutamate metabolism: 8, 16
- Metabolite Repair: 8, 2
- Central Metabolism: 7, 8
- Nucleotides and nucleic acids: 7, 3
- Transport, ABC system: 7, 6
- Alternate Carbon, Levulinate Metabolism: 7, 2
- Nucleotides: 7, 7
- Transport of unknown mechanism: 7, 1
- Redox Metabolism: 7, 7
- Aromatic Compound degradation: 7, 4
- Fatty acid activation: 7, 4
- Secondary transporters: 6, 5
- Fatty Acid Degradation: 6, 6
- Selenoamino acid metabolism: 6, 6
- Methylglyoxal Metabolism: 6, 8
- Glycine, serine and threonine metabolism: 6, 9
- Alternate Carbon and Nitrogen source, Amines and Polyamines Metabolism: 6, 1
- Folate biosynthesis: 6, 4
- Aromatic Compounds Degradation, B Ketoadipate pathway: 5, 0
- 4 hydroxyphenylacetate catabolism: 5, 1
- Lysine biosynthesis: 5, 4
- Thiamine metabolism: 5, 3
- TCA cycle: 5, 9
- Sulfur metabolism: 5, 3
- Galactose metabolism: 5, 4
- Glyoxylate Metabolism: 5, 4
- Vitamins and Cofactor Biosynthesis: 5, 3
- NAD Metabolism: 5, 3
- Lipids: 4, 6
- Propanoate metabolism: 4, 4
- Alginate biosynthesis: 4, 2
- Heavy Metal Tolerance: 4, 4
- Energy Metabolism: 4, 3
- Membrane bioenergetics: 4, 4
- Sterol Biosynthesis: 4, 1
- Fatty acid synthesis: 4, 7
- Xylan Metabolism: 4, 2
- Anaplerotic Reactions: 4, 4
- Pentose and glucuronate interconversions: 3, 3
- Amino acid metabolism: Valine, Leucine and Isoleucine biosynthesis: 3, 3
- Riboflavin metabolism: 3, 4
- Other Amino Acid Metabolism: 3, 2
- Phenylalanine, tyrosine and tryptophan biosynthesis: 3, 4
- Nicotinate and nicotinamide metabolism: 3, 2
- Glyoxylate and dicarboxylate metabolism: 3, 5
- One carbon pool by folate: 3, 4
- Oxidoreduction of electron transfer metabolites: 3, 4
- Terpenoid backbone biosynthesis: 3, 3
- Stickland Reaction: 3, 2
- Mannan Metabolism: 3, 1
- Inositol phosphate metabolism: 3, 3
- Pantothenate and CoA biosynthesis: 2, 2
- Ubiquinone and other terpenoid-quinone biosynthesis: 2, 2
- Benzoate degradation: 2, 1
- aminophosphonate metabolism: 2, 2
- Coenzymes and prosthetic groups: 2, 2
- Purine metabolism (De novo): 2, 2
- beta-Alanine metabolism: 2, 3
- ROS Detoxification: 2, 2
- Photosynthesis: 2, 2
- Glucan Metabolism: 2, 3
- Nitrite metabolism: 2, 2
- Tyrosine metabolism: 2, 1
- Channel-type facilitator: 2, 4
- Cell Wall/Membrane/Envelope Metabolism: 2, 2
- Biomass and maintenance functions: 2, 2
- Gluconeogenesis: 2, 1
- Inorganic polyphosphates metabolism: 2, 1
- Aminosugar metabolism: 2, 6
- Alternate Carbon: 1, 1
- Alternate Carbon, Butanediol Metabolism: 1, 2
- Amino acid metabolism: Cysteine and Methionine metabolism: 1, 1
- IMP Biosynthesis: 1, 2
- Glycerolipid metabolism: 1, 2
- Alanine, aspartate and glutamate metabolism: 1, 1
- Cell Envelope Biosynthesis, Cellulose Metabolism: 1, 1
- Other function: 1, 1
- Alternate Carbon and Nitrogen source, D Amino acids Metabolism: 1, 0
- Pyrimidine Biosynthesis: 1, 1
- Alternate Carbon, Ascorbate and Aldarate Metabolism: 1, 1
- Pyrimidine catabolism: 1, 2
- Methionine Salvage: 1, 0
- Methane metabolism: 1, 2
- Phosphate and sulfur: 1, 0
- Cholesterol metabolism: 1, 3
- Lysine degradation: 1, 0
- Photorespiration/Glyoxylate Degredation: 1, 1
- Calvin cycle/Pentose phosphate pathway: 1, 1
- Glutathione metabolism: 1, 2
- Hydrogen production: 1, 2
- Teichoic acid biosynthesis: 1, 1
- Sulfite metabolism: 1, 0
- Aromatic Compounds Degradation, Toluene Pathway: 1, 0
- Citrate cycle (TCA cycle): 1, 1
- Fatty acid elongation: 1, 5
- L-alpha-aminoadipic acid (L-AAA) biosynthesis: 1, 0
- Laminarine Metabolism: 1, 2
- Membrane Metabolism: 1, 1
- Cofactor and Prosthetic Group Biosynthesis, Terpenoid backbone biosynthesis: 1, 1
- Cofactor biosynthesis: Folate biosynthesis: 1, 2
- Respiratory chain: 1, 6
- Other: 1, 0
- Aromatic Acid Breakdown: 1, 1
- Phenylalanine metabolism: 1, 0
- Aromatic Compounds Degradation, Phenylacetyl CoA Catabolom: 1, 0
- CoA Biosynthesis: 1, 1
- Translation: 1, 1
- Vitamin B6 metabolism: 1, 1
- Pyridoxine Metabolism: 1, 1
- Raffinose Metabolism: 1, 2
- Glycogen and sucrose metabolism: 1, 1
- FUM transport: 1, 1
- Thiamin Biosynthesis: 1, 1
- Tryptophan metabolism: 1, 5

Biomass reaction Biomass reaction: 0.000223 10-Formyltetrahydrofolate + 0.513689 L-Alanine + 0.000223 S-Adenosyl-L-methionine + 0.295792 L-Arginine + 0.241055 L-Asparagine + 0.241055 L-Aspartate + 54.1248 ATP + 0.005205 Calcium + 0.005205 Chloride + 0.000576 Coenzyme A + 0.0001 Co2+ + 0.133508 CTP + 0.000709 Copper + 0.09158 L-Cysteine + 0.026166 DATP + 0.027017 DCTP + 0.027017 DGTP + 0.026166 DTTP + 0.000223 Flavin adenine dinucleotide oxidized + 0.006715 Fe2+ + 0.007808 Iron (Fe3+) + 0.26316 L-Glutamine + 0.26316 L-Glutamate + 0.612638 Glycine + 0.215096 GTP + 48.6015 H2O + 0.094738 L-Histidine + 0.290529 L-Isoleucine + 0.195193 Potassium + 0.450531 L-Leucine + 0.343161 L-Lysine + 0.153686 L-Methionine + 0.008675 Magnesium + 0.000223 5,10-Methylenetetrahydrofolate + 0.000691 Manganese + 0.0001 Menaquinol 8 + 0.001831 Nicotinamide adenine dinucleotide + 0.000447 Nicotinamide adenine dinucleotide phosphate + 0.185265 L-Phenylalanine + 0.221055 L-Proline + 0.000223 Pyridoxal 5'-phosphate + 0.000223 Riboflavin C17H20N4O6 + 0.215792 L-Serine + 0.004338 Sulfate + 0.000223 5,6,7,8-Tetrahydrofolate + 0.000223 Thiamine diphosphate + 0.253687 L-Threonine + 0.056843 L-Tryptophan + 0.137896 L-Tyrosine + 0.1 Undecaprenyl-diphospho-N-acetylmuramoyl-(N-acetylglucosamine)-L-ala-D-glu-meso-2,6-diaminopimeloyl-D-ala-D-ala + 0.144104 UTP + 0.423162 L-Valine + 0.000341 Zinc => 53.95 ADP + 53.95 H+ + 53.9457 Phosphate + 0.773903 Diphosphate